Alternate Carbon Metabolism in Eggerthia catenaformis OT 569 DSM 20559
Subsystem of EMBL GEMs Eggerthia catenaformis OT 569 DSM 20559, a genome-scale metabolic model of Eggerthia catenaformis OT 569 DSM 20559. It holds 58 reactions and 49 genes.
The model file names no subsystems; reactions are grouped by the subsystem or pathway that their identifiers have in BiGG, VMH, KEGG or MetaCyc, so a group may be only a fragment of its pathway.

- (S)-Propane-1,2-diol [extracellular space] <=> (S)-Propane-1,2-diol [cytosol]. S-Propane-1,2-diol facilitated transport, no gene assigned.
- H+ + L-Lactaldehyde + NADH <=> (S)-Propane-1,2-diol + NAD+ in the cytosol. Lacaldehyde reductase (S-propane-1,2-diol forming) (EC 1.1.1.77), encoded by HMPREF9943_RS00055 [WP_004801021_1].
- Arbutin 6-phosphate + H2O => D-Glucose 6-phosphate + Hydroquinone in the cytosol. Arbutin 6-phosphate glucohydrolase (EC 3.2.1.86), encoded by HMPREF9943_RS00555 [WP_004801118_1] or HMPREF9943_RS05285 [WP_004802795_1] or HMPREF9943_RS06465 [WP_004803228_1].
- D-Glucose 1-phosphate <=> D-Glucose 6-phosphate in the cytosol. Phosphoglucomutase (EC 5.4.2.5), encoded by HMPREF9943_RS02100 [WP_004801624_1] or gpmI [WP_004803242_1] or glmM [WP_004804102_1] or HMPREF9943_RS09025 [WP_004804209_1].
- NAD+ + Butanol <=> Butanal + H+ + NADH in the cytosol. Alcohol dehydrogenase (butanol) (EC 1.1.1, 1.1.1.-), no gene assigned.
- N-Acetyl-D-mannosamine + ATP => N-Acetyl-D-mannosamine 6-phosphate + ADP + H+ in the cytosol. N-acetyl-D-mannosamine kinase (EC 2.7.1.60), encoded by hprK [WP_004801273_1].
- N-Acetyl-D-mannosamine 6-phosphate <=> N-Acetyl-D-glucosamine 6-phosphate in the cytosol. N-acetylmannosamine 6-phosphate epimerase (EC 5.1.3.9), encoded by HMPREF9943_RS05425 [WP_004802855_1].
- N-Acetyl-D-glucosamine 6-phosphate + H2O => Acetate + D-Glucosamine 6-phosphate in the cytosol. N-acetylglucosamine-6-phosphate deacetylase (EC 3.5.1.25), encoded by nagA [WP_004802172_1].
- D-Glucosamine 6-phosphate + H2O => D-Fructose 6-phosphate + Ammonium in the cytosol. Glucosamine-6-phosphate deaminase (EC 3.5.99.6), encoded by nagB [WP_004802094_1].
- D-Fructose 6-phosphate + H2O => D-Fructose + Phosphate in the cytosol. D-fructose 6-phosphate phosphatase, encoded by HMPREF9943_RS07035 [WP_004803434_1] or WP_040402901.1.
- ATP + D-Fructose => ADP + D-Fructose 6-phosphate + H+ in the cytosol. Hexokinase (D-fructose:ATP) (EC 2.7.1.4), encoded by HMPREF9943_RS05315 [WP_004802808_1] or HMPREF9943_RS08665 [WP_004804054_1].
- D-Mannose 6-phosphate <=> D-Fructose 6-phosphate in the cytosol. Mannose-6-phosphate isomerase (EC 5.3.1.8), encoded by HMPREF9943_RS04770 [WP_004802554_1].
- D Arabinose <=> D-Ribulose in the cytosol. L-fucose isomerase (EC 5.3.1.3), encoded by mutS [WP_004801666_1].
- L-Arginine + H2O => L-Citrulline + Ammonium in the cytosol. Arginine deiminase (EC 3.5.3.6), no gene assigned.
- H2O + 6pgg c => D-Glucose 6-phosphate + D-Glucose in the cytosol. 6-phospho-beta-glucosidase, encoded by HMPREF9943_RS00555 [WP_004801118_1] or HMPREF9943_RS06465 [WP_004803228_1].
- ATP + Deoxyribose => 2-Deoxy-D-ribose 5-phosphate + ADP + H+ in the cytosol. Deoxyribokinase (EC 2.7.1.15), encoded by HMPREF9943_RS03500 [WP_004802088_1].
- 2-Deoxy-D-ribose 5-phosphate => Acetaldehyde + Glyceraldehyde 3-phosphate in the cytosol. Deoxyribose-phosphate aldolase (EC 4.1.2.4), encoded by deoC [WP_004802402_1].
- Acetaldehyde + H2O + NAD+ => Acetate + 2 H+ + NADH in the cytosol. Aldehyde dehydrogenase (acetaldehyde, NAD) (EC 1.2.1.5), encoded by HMPREF9943_RS00055 [WP_004801021_1].
- D-Tagatose 1,6-biphosphate <=> Dihydroxyacetone phosphate + Glyceraldehyde 3-phosphate in the cytosol. Tagatose-bisphosphate aldolase (EC 4.1.2.40), no gene assigned.
- Glycerol 3-phosphate + NADP+ <=> Dihydroxyacetone phosphate + H+ + NADPH in the cytosol. Glycerol-3-phosphate dehydrogenase (NADP) (EC 1.1.1.94), encoded by WP_040402540.1.
- 2-Deoxy-D-ribose 1-phosphate <=> 2-Deoxy-D-ribose 5-phosphate in the cytosol. Phosphopentomutase 2 (deoxyribose) (EC 5.4.2.7), encoded by HMPREF9943_RS03945 [WP_004802231_1].
- H2O + Sucrose 6-phosphate => D-Fructose + D-Glucose 6-phosphate in the cytosol. Beta-fructofuranosidase (EC 3.2.1.26), encoded by HMPREF9943_RS06675 [WP_004803288_1] or HMPREF9943_RS07005 [WP_004803419_1].
- ATP + D-Fructose 1-phosphate => ADP + D-Fructose 1,6-bisphosphate + H+ in the cytosol. Fructose-1-phosphate kinase (EC 2.7.1.56), encoded by WP_026624171.1.
- H2O + Melibiose => D-Galactose + D-Glucose in the cytosol. A-galactosidase (melibiose) (EC 3.2.1.22), encoded by HMPREF9943_RS07595 [WP_004803653_1].
- ATP + D-Galactose <=> ADP + Alpha-D-Galactose 1-phosphate + H+ in the cytosol. Galactokinase (EC 2.7.1.6), encoded by HMPREF9943_RS05700 [WP_004802960_1].
- Alpha-D-Galactose 1-phosphate + UDPglucose <=> D-Glucose 1-phosphate + UDPgalactose in the cytosol. UDPglucose--hexose-1-phosphate uridylyltransferase (EC 2.7.7.12), no gene assigned.
- UDPglucose <=> UDPgalactose in the cytosol. UDPglucose 4-epimerase (EC 5.1.3.2), encoded by galE [WP_004802923_1] or WP_081602207.1.
- Galactitol 1-phosphate + NAD+ <=> H+ + NADH + D-Tagatose 6-phosphate in the cytosol. Galactitol-1-phosphate dehydrogenase (EC 1.1.1.251, 1.1.1.), no gene assigned.
- ATP + D-Tagatose 6-phosphate => ADP + H+ + D-Tagatose 1,6-biphosphate in the cytosol. Phosphofructokinase (EC 2.7.1.56), encoded by pfkA [WP_004801931_1].
- H+ + Hydroxypyruvate + NADH => (R)-Glycerate + NAD+ in the cytosol. Hydroxypyruvate reductase (NADH) (EC 1.1.1.81), encoded by HMPREF9943_RS04450 [WP_004802422_1] or HMPREF9943_RS04520 [WP_004802453_1].
- H+ + Hydroxypyruvate + NADPH => (R)-Glycerate + NADP+ in the cytosol. Hydroxypyruvate reductase (NADPH) (EC 1.1.1.81), encoded by HMPREF9943_RS04450 [WP_004802422_1].
- Methylisocitrate <=> Pyruvate + Succinate in the cytosol. Methylisocitrate lyase (EC 4.1.3.30), no gene assigned.
- Succinyl-CoA => (S)-Methylmalonyl-CoA in the cytosol. Methylmalonyl-CoA mutase, no gene assigned.
- Trehalose <=> Maltose in the cytosol. Maltose trehalose isomerase (EC 5.4.99.16), encoded by HMPREF9943_RS05320 [WP_004802811_1].
- Maltose + Maltotriose => D-Glucose + Maltotetraose in the cytosol. Amylomaltase (maltotriose) (EC 2.4.1.25), encoded by malQ [WP_040402489_1].
- Maltose + Maltotetraose => D-Glucose + Maltopentaose in the cytosol. Amylomaltase (maltotetraose) (EC 2.4.1.25), encoded by malQ [WP_040402489_1].
- Maltose + Maltopentaose => D-Glucose + Maltohexaose in the cytosol. Amylomaltase (maltopentaose) (EC 2.4.1.25), encoded by malQ [WP_040402489_1].
- Maltose + Maltohexaose => D-Glucose + Maltoheptaose in the cytosol. Amylomaltase (maltohexaose) (EC 2.4.1.25), encoded by malQ [WP_040402489_1].
- H2O + Maltoheptaose => D-Glucose + Maltohexaose in the cytosol. Maltodextrin glucosidase (maltoheptaose) (EC 3.2.1.20), encoded by HMPREF9943_RS07325 [WP_004803548_1] or HMPREF9943_RS07595 [WP_004803653_1].
- H2O + Maltohexaose => D-Glucose + Maltopentaose in the cytosol. Maltodextrin glucosidase (maltohexaose) (EC 3.2.1.20), encoded by HMPREF9943_RS07325 [WP_004803548_1] or HMPREF9943_RS07595 [WP_004803653_1].
- H2O + Maltopentaose => D-Glucose + Maltotetraose in the cytosol. Maltodextrin glucosidase (maltopentaose) (EC 3.2.1.74), encoded by HMPREF9943_RS07325 [WP_004803548_1] or HMPREF9943_RS07595 [WP_004803653_1].
- H2O + Maltotetraose => D-Glucose + Maltotriose in the cytosol. Maltodextrin glucosidase (maltotetraose), encoded by HMPREF9943_RS07325 [WP_004803548_1] or HMPREF9943_RS07595 [WP_004803653_1].
- H2O + Maltotriose => D-Glucose + Maltose in the cytosol. Maltodextrin glucosidase (maltotriose) (EC 3.2.1.20), encoded by HMPREF9943_RS07325 [WP_004803548_1] or HMPREF9943_RS07595 [WP_004803653_1].
- 2-Oxobutanoate + CoA => Formate + Propanoyl-CoA in the cytosol. 2-Oxobutanoate formate lyase (EC 2.3.1.54), encoded by (HMPREF9943_RS06070 [WP_004803106_1] and HMPREF9943_RS06075 [WP_004803108_1]) or (HMPREF9943_RS08055 [WP_004803813_1] and HMPREF9943_RS08060 [WP_004803815_1]) or (pflB [WP_004804061_1] and WP_026624687.1).
- H2O + Oxaloacetate + Propanoyl-CoA => 2-Methylcitrate + CoA + H+ in the cytosol. 2-methylcitrate synthase (EC 2.3.3.5), encoded by HMPREF9943_RS07645 [WP_004803670_1].
- Phosphate + Propanoyl-CoA => CoA + Propanoyl phosphate in the cytosol. Phosphate acetyltransferase (EC 2.3.1.8), encoded by pta [WP_004803060_1].
- ADP + Propanoyl phosphate <=> ATP + Propionate (n-C3:0) in the cytosol. Propionate kinase (EC 2.7.2.15), encoded by HMPREF9943_RS08005 [WP_004803793_1].
- ATP + CoA + Propionate (n-C3:0) => ADP + Phosphate + Propanoyl-CoA in the cytosol. Acetate-CoA ligase (ADP-forming) (EC 6.2.1.13), no gene assigned.
- 2-Phosphoglycolate + H2O => Glycolate + Phosphate in the cytosol. Phosphoglycolate phosphatase (EC 3.1.3.18), encoded by HMPREF9943_RS07520 [WP_004803621_1] or HMPREF9943_RS08045 [WP_004803810_1] or WP_081602236.1.
- D-Mannose 1-phosphate <=> D-Mannose 6-phosphate in the cytosol. Phosphomannomutase (EC 5.4.2.8), encoded by HMPREF9943_RS05510 [WP_004802889_1].
- H2O + D-Mannose 6-phosphate => D-Mannose + Phosphate in the cytosol. Mannose 6-phosphate phosphatase, encoded by HMPREF9943_RS07035 [WP_004803434_1] or WP_040402901.1.
- Alpha-D-Ribose 1-phosphate <=> Alpha-D-Ribose 5-phosphate in the cytosol. Phosphopentomutase (EC 5.4.2, 5.4.2.2, 5.4.2.7), encoded by HMPREF9943_RS03945 [WP_004802231_1].
- H2O + Alpha-D-Ribose 5-phosphate => Phosphate + D-Ribose in the cytosol. Ribose 5-phosphate phosphatase, encoded by HMPREF9943_RS07035 [WP_004803434_1] or WP_040402901.1.
- ATP + D-Ribose => ADP + H+ + Alpha-D-Ribose 5-phosphate in the cytosol. Ribokinase (EC 2.7.1.15), no gene assigned.
- H2O + Sucrose => D-Fructose + D-Glucose in the cytosol. Sucrose hydrolyzing enzyme (EC 3.2.1.48), encoded by HMPREF9943_RS06675 [WP_004803288_1] or HMPREF9943_RS07005 [WP_004803419_1] or HMPREF9943_RS07325 [WP_004803548_1].
- H2O + Alpha,alpha'-Trehalose 6-phosphate => D-Glucose 6-phosphate + D-Glucose in the cytosol. Trehalose-6-phosphate hydrolase (EC 3.2.1.93), encoded by HMPREF9943_RS07325 [WP_004803548_1].
- Glycerol 3-phosphate + H2O => Glycerol + Phosphate in the cytosol. Glycerol-3-phosphatase (EC 3.1.3.21), encoded by HMPREF9943_RS07035 [WP_004803434_1] or WP_040402901.1.
- ATP + Glycerol => ADP + Glycerol 3-phosphate + H+ in the cytosol. Glycerol kinase (EC 2.7.1.30), encoded by glpK [WP_004801551_1].